Pathway: O-Antigen nucleotide sugar biosynthesis - Pseudomonas putida NBRC 14164
KEGG pathway ppun00541
Organism: Pseudomonas putida NBRC 14164 (Prokaryotes > Bacteria > other Gammaproteobacteria > Pseudomonas)
Projected from a reference pathway through KEGG orthologs, so not all of it need apply to this organism.
Class: Metabolism > Glycan biosynthesis and metabolism

The O-antigen is a repetitive glycan polymer with a repeat unit of two to six sugar residues, and comprises the outermost and immunogenic domain of the lipopolysaccharide (map00540). Most of the sugar residues are derived from nucleotide sugars and the genes for their biosynthesis seem to be well conserved among Gram-negative bacterial species. They include UDP-sugars synthesized from Glc-1P via UDP-Glc or from GlcNAc-1P via UDP-GlcNAc, GDP-sugars synthesized from Fru-6P via GDP-Man, and dTDP-sugars and CDP-sugars synthesized from Glc-1P via dTDP-Glc and CDP-Glc, respectively. CMP-sugars are also synthesized from UDP-GlcNAc. The O-antigen nucleotide sugar biosynthesis genes often form gene clusters with glycosyltransferase genes and other processing genes such as for translocation and polymerization.

## ADP-LDmanHep biosynthesis, sedoheptulose-7P => ADP-LDmanHep (module M00064, complete in this genome)
(1) Sedoheptulose 7-phosphate <=> D-glycero-beta-D-manno-Heptose 7-phosphate (R05645, EC 5.3.1.28). Catalysed by D-sedoheptulose 7-phosphate isomerase: gmhA (PP4_08340).
(2) D-glycero-beta-D-manno-Heptose 7-phosphate => D-glycero-beta-D-manno-Heptose 1,7-bisphosphate. ATP + D-glycero-beta-D-manno-Heptose 7-phosphate <=> ADP + D-glycero-beta-D-manno-Heptose 1,7-bisphosphate (R05646, EC 2.7.1.167). Catalysed by D-beta-D-heptose 7-phosphate kinase / D-beta-D-heptose 1-phosphate adenosyltransferase: hldE (PP4_49980).
(3) D-glycero-beta-D-manno-Heptose 1,7-bisphosphate => D-glycero-beta-D-manno-Heptose 1-phosphate. D-glycero-beta-D-manno-Heptose 1,7-bisphosphate + H2O <=> D-glycero-beta-D-manno-Heptose 1-phosphate + Orthophosphate (R05647, EC 3.1.3.82). Catalysed by D-glycero-D-manno-heptose 1,7-bisphosphate phosphatase: PP4_00510.
(4) D-glycero-beta-D-manno-Heptose 1-phosphate => ADP-D-glycero-beta-D-manno-heptose. ATP + D-glycero-beta-D-manno-Heptose 1-phosphate <=> Diphosphate + ADP-D-glycero-beta-D-manno-heptose (R05644, EC 2.7.7.70). Catalysed by D-beta-D-heptose 7-phosphate kinase / D-beta-D-heptose 1-phosphate adenosyltransferase: hldE.
(5) ADP-D-glycero-beta-D-manno-heptose <=> ADP-L-glycero-beta-D-manno-heptose (R05176, EC 5.1.3.20). Catalysed by ADP-L-glycero-D-manno-heptose 6-epimerase: hldD (PP4_26310).

## CMP-KDO biosynthesis, ribulose-5P => CMP-KDO (module M00063, complete in this genome)
(1) D-Ribulose 5-phosphate <=> D-Arabinose 5-phosphate. D-Arabinose 5-phosphate <=> D-Ribulose 5-phosphate (R01530, EC 5.3.1.13). Catalysed by arabinose-5-phosphate isomerase: kdsD (PP4_43510).
(2) D-Arabinose 5-phosphate => 3-Deoxy-D-manno-octulosonate 8-phosphate. 3-Deoxy-D-manno-octulosonate 8-phosphate + Orthophosphate <=> Phosphoenolpyruvate + D-Arabinose 5-phosphate + H2O (R03254, EC 2.5.1.55). Catalysed by 2-dehydro-3-deoxyphosphooctonate aldolase (KDO 8-P synthase): kdsA (PP4_41570).
(3) 3-Deoxy-D-manno-octulosonate 8-phosphate => 3-Deoxy-D-manno-octulosonate. 3-Deoxy-D-manno-octulosonate 8-phosphate + H2O <=> 3-Deoxy-D-manno-octulosonate + Orthophosphate (R03350, EC 3.1.3.45). Catalysed by 3-deoxy-D-manno-octulosonate 8-phosphate phosphatase (KDO 8-P phosphatase): kdsC (PP4_43520).
(4) 3-Deoxy-D-manno-octulosonate => CMP-3-deoxy-D-manno-octulosonate. CTP + 3-Deoxy-D-manno-octulosonate <=> Diphosphate + CMP-3-deoxy-D-manno-octulosonate (R03351, EC 2.7.7.38). Catalysed by 3-deoxy-manno-octulosonate cytidylyltransferase (CMP-KDO synthetase): kdsB (PP4_38860).

## dTDP-L-Rha biosynthesis, Glc-1P => dTDP-L-Rha (module M00793, complete in this genome)
(1) D-Glucose 1-phosphate => dTDP-glucose. dTTP + D-Glucose 1-phosphate <=> Diphosphate + dTDP-glucose (R02328, EC 2.7.7.24). Catalysed by glucose-1-phosphate thymidylyltransferase: rmlA (PP4_39780).
(2) dTDP-glucose => dTDP-4-oxo-6-deoxy-D-glucose. dTDP-glucose <=> dTDP-4-oxo-6-deoxy-D-glucose + H2O (R06513, EC 4.2.1.46). Catalysed by dTDP-glucose 4,6-dehydratase: rmlB (PP4_39800).
(3) dTDP-4-oxo-6-deoxy-D-glucose <=> dTDP-4-dehydro-beta-L-rhamnose (R06514, EC 5.1.3.13). Catalysed by dTDP-4-dehydrorhamnose 3,5-epimerase: rmlC (PP4_02860), rmlC (PP4_39930).
(4) dTDP-4-dehydro-beta-L-rhamnose => dTDP-L-rhamnose. dTDP-L-rhamnose + NADP+ <=> dTDP-4-dehydro-beta-L-rhamnose + NADPH + H+ (R02777, EC 1.1.1.133). Catalysed by dTDP-4-dehydrorhamnose reductase: PP4_05350, rfbD (PP4_39790).

## UDP-QuiNAc biosynthesis, UDP-GlcNAc => UDP-QuiNAc (module M01009, complete in this genome)
(1) UDP-N-acetyl-alpha-D-glucosamine => UDP-2-acetamido-4-dehydro-2,6-dideoxyglucose. UDP-N-acetyl-alpha-D-glucosamine <=> UDP-2-acetamido-4-dehydro-2,6-dideoxyglucose + H2O (R10266, EC 4.2.1.135). Catalysed by UDP-N-acetylglucosamine 4,6-dehydratase: wbpM (PP4_39810).
(2) UDP-2-acetamido-4-dehydro-2,6-dideoxyglucose => UDP-2-acetamido-2,6-dideoxy-alpha-D-glucose. UDP-2-acetamido-4-dehydro-2,6-dideoxyglucose + NADPH + H+ <=> UDP-2-acetamido-2,6-dideoxy-alpha-D-glucose + NADP+ (R12556, EC 1.1.1.426). Catalysed by UDP-N-acetyl-alpha-D-quinovosamine dehydrogenase: wbpV (PP4_39830). Alternatively: UDP-2-acetamido-4-dehydro-2,6-dideoxyglucose + NADH + H+ <=> UDP-2-acetamido-2,6-dideoxy-alpha-D-glucose + NAD+ (R12760, EC 1.1.1.426). Catalysed by UDP-N-acetyl-alpha-D-quinovosamine dehydrogenase: wbpV.

## UDP-ManNAcA biosynthesis, UDP-GlcNAc => UDP-ManNAcA (module M01014, complete in this genome)
(1) UDP-N-acetyl-alpha-D-glucosamine <=> UDP-N-acetyl-D-mannosamine (R00420, EC 5.1.3.14). Catalysed by UDP-N-acetylglucosamine 2-epimerase (non-hydrolysing): wecB (PP4_39690).
(2) UDP-N-acetyl-D-mannosamine => UDP-N-acetyl-D-mannosaminouronate. UDP-N-acetyl-D-mannosamine + 2 NAD+ + H2O <=> UDP-N-acetyl-D-mannosaminouronate + 2 NADH + 2 H+ (R03317, EC 1.1.1.336). Catalysed by UDP-N-acetyl-D-mannosaminuronic acid dehydrogenase: wecC (PP4_39700).

## CDP-Tyv biosynthesis, Glc-1P => CDP-Par => CDP-Tyv (module M01029, partly present)
(1) D-Glucose 1-phosphate <=> CDP-glucose. CTP + D-Glucose 1-phosphate <=> Diphosphate + CDP-glucose (R00956, EC 2.7.7.33). Catalysed by glucose-1-phosphate cytidylyltransferase: PP4_13890.
(2) CDP-glucose => CDP-4-dehydro-6-deoxy-D-glucose. CDP-glucose <=> CDP-4-dehydro-6-deoxy-D-glucose + H2O (R02426, EC 4.2.1.45). Catalysed by CDP-glucose 4,6-dehydratase: ddhB (PP4_13900).
(3) CDP-4-dehydro-6-deoxy-D-glucose => CDP-4-dehydro-3,6-dideoxy-D-glucose. CDP-4-dehydro-3,6-dideoxy-D-glucose + NAD+ + H2O <=> CDP-4-dehydro-6-deoxy-D-glucose + NADH + H+ (R03391, EC 1.17.1.1). Catalysed by CDP-4-dehydro-6-deoxyglucose reductase, E3: PP4_52850; CDP-4-dehydro-6-deoxyglucose reductase, E1: PP4_13910. Alternatively: CDP-4-dehydro-3,6-dideoxy-D-glucose + NADP+ + H2O <=> CDP-4-dehydro-6-deoxy-D-glucose + NADPH + H+ (R03392, EC 1.17.1.1). Catalysed by CDP-4-dehydro-6-deoxyglucose reductase, E3: PP4_52850; CDP-4-dehydro-6-deoxyglucose reductase, E1: PP4_13910.
(4) CDP-4-dehydro-3,6-dideoxy-D-glucose => CDP-3,6-dideoxy-D-glucose. Reaction R04265. No gene is listed for this step.
(5) CDP-3,6-dideoxy-D-glucose <=> CDP-3,6-dideoxy-D-mannose. Reaction R04266. No gene is listed for this step.

## GDP-DDmanHep biosynthesis, sedoheptulose-7P => GDP-DDmanHep (module M01028, partly present)
(1) Sedoheptulose 7-phosphate <=> D-glycero-alpha-D-manno-Heptose 7-phosphate (R09769, EC 5.3.1.28). Catalysed by D-sedoheptulose 7-phosphate isomerase: gmhA.
(2) D-glycero-alpha-D-manno-Heptose 7-phosphate => D-glycero-alpha-D-manno-Heptose 1,7-bisphosphate. Reaction R09770. No gene is listed for this step.
(3) D-glycero-alpha-D-manno-Heptose 1,7-bisphosphate => D-glycero-alpha-D-manno-Heptose 1-phosphate. D-glycero-alpha-D-manno-Heptose 1,7-bisphosphate + H2O <=> D-glycero-alpha-D-manno-Heptose 1-phosphate + Orthophosphate (R09771, EC 3.1.3.83). Catalysed by D-glycero-D-manno-heptose 1,7-bisphosphate phosphatase: PP4_00510.
(4) D-glycero-alpha-D-manno-Heptose 1-phosphate => GDP-D-glycero-alpha-D-manno-heptose. Reaction R09772. No gene is listed for this step.

## Further reactions
- UDP-glucose => UDP-glucuronate. UDP-glucose + H2O + 2 NAD+ <=> UDP-glucuronate + 2 NADH + 2 H+ (R00286, EC 1.1.1.22). Catalysed by UDPglucose 6-dehydrogenase: ugd (PP4_28830).
- D-Mannose 1-phosphate <=> GDP-mannose. GTP + D-Mannose 1-phosphate <=> Diphosphate + GDP-mannose (R00885, EC 2.7.7.13). Catalysed by mannose-1-phosphate guanylyltransferase / mannose-6-phosphate isomerase: algA (PP4_07890).
- D-Glucose 1-phosphate <=> UDP-glucose. UTP + D-Glucose 1-phosphate <=> Diphosphate + UDP-glucose (R00289, EC 2.7.7.9). Catalysed by UTP--glucose-1-phosphate uridylyltransferase: galU (PP4_18610).
- N-Acetyl-alpha-D-glucosamine 1-phosphate => UDP-N-acetyl-alpha-D-glucosamine. UTP + N-Acetyl-alpha-D-glucosamine 1-phosphate <=> Diphosphate + UDP-N-acetyl-alpha-D-glucosamine (R00416, EC 2.7.7.23). Catalysed by bifunctional UDP-N-acetylglucosamine pyrophosphorylase / glucosamine-1-phosphate N-acetyltransferase: glmU (PP4_54320).

## Compounds on the reference map, across all species
UDP-glucose; UDP-N-acetyl-alpha-D-glucosamine; UDP-alpha-D-galactose; D-Fructose 6-phosphate; GDP-mannose; D-Glucose 1-phosphate; CMP-N-acetylneuraminate; UDP-glucuronate; UDP-N-acetyl-D-galactosamine; N-Acetylneuraminate; D-Mannose 6-phosphate; GDP-L-fucose; CDP-glucose; UDP-D-galacturonate; D-Mannose 1-phosphate; N-Acetyl-D-mannosamine; dTDP-4-dehydro-beta-L-rhamnose; dTDP-glucose; UDP-N-acetyl-D-mannosamine; CDP-4-dehydro-6-deoxy-D-glucose; GDP-4-dehydro-6-deoxy-D-mannose; CDP-abequose; UDP-L-iduronate; GDP-6-deoxy-D-talose; GDP-6-deoxy-D-mannose; dTDP-6-deoxy-beta-L-talose; dTDP-L-rhamnose; CDP-3,6-dideoxy-D-glucose; CDP-3,6-dideoxy-D-mannose; UDP-alpha-D-galactofuranose; dTDP-4-amino-4,6-dideoxy-D-glucose; CDP-4-dehydro-3,6-dideoxy-D-glucose; dTDP-4-amino-4,6-dideoxy-D-galactose; N-Acetyl-alpha-D-glucosamine 1-phosphate; UDP-N-acetyl-2-amino-2-deoxy-D-glucuronate; UDP-2-acetamido-4-dehydro-2,6-dideoxyglucose; UDP-2-acetamido-4-amino-2,4,6-trideoxy-alpha-D-glucose; dTDP-4-acetamido-4,6-dideoxy-D-glucose; UDP-N-acetyl-D-mannosaminouronate; dTDP-D-fucose; dTDP-4-oxo-6-deoxy-D-glucose; dTDP-3-oxo-6-deoxy-D-glucose; dTDP-3-amino-3,6-dideoxy-D-glucose; UDP-N-acetyl-D-galactosaminuronic acid; CDP-4-dehydro-3,6-dideoxy-D-glucose epimer; CDP-ascarylose; UDP-2,3-diacetamido-2,3-dideoxy-alpha-D-glucuronate; UDP-2,3-diacetamido-2,3-dideoxy-alpha-D-mannuronate; UDP-2-acetamido-2,6-dideoxy-beta-L-arabino-hexos-4-ulose; dTDP-3-amino-3,6-dideoxy-alpha-D-galactopyranose; dTDP-3-dehydro-6-deoxy-alpha-D-galactopyranose; UDP-4-amino-4,6-dideoxy-N-acetyl-beta-L-altrosamine; UDP-2,4-bis(acetamido)-2,4,6-trideoxy-beta-L-altropyranose; 2,4-Bis(acetamido)-2,4,6-trideoxy-beta-L-altropyranose; Pseudaminic acid; CMP-pseudaminic acid; dTDP-3-acetamido-3,6-dideoxy-alpha-D-galactopyranose; UDP-2-acetamido-3-amino-2,3-dideoxy-alpha-D-glucuronate; UDP-2-acetamido-2-deoxy-alpha-D-ribo-hex-3-uluronate; dTDP-4-acetamido-4,6-dideoxy-alpha-D-galactose; GDP-4-dehydro-3,6-dideoxy-alpha-D-mannose; GDP-beta-L-colitose; GDP-4-amino-4,6-dideoxy-alpha-D-mannose; GDP-4-acetamido-4,6-dideoxy-alpha-D-mannose; dTDP-alpha-D-fucofuranose; UDP-2-acetamido-2,6-dideoxy-beta-L-talose; UDP-2-acetamido-2,6-dideoxy-beta-L-lyxo-4-hexulose; UDP-N-acetyl-beta-L-fucosamine; UDP-2-acetamido-2-deoxy-alpha-D-galacturonamide; UDP-2,3-dideoxy-2-acetamido-3-acetamidino-alpha-D-mannuronic acid; UDP-2-acetamido-4-(D-alanylamino)-2,4,6-trideoxy-alpha-D-glucopyranose; UDP-2-acetamido-4-(D-alanylamino)-2,4,6-trideoxy-alpha-D-mannopyranose; 2-Acetamido-4-(D-alanylamino)-2,4,6-trideoxy-D-mannopyranose; 5-N-Acetyl-7-N-(D-alanyl)-legionaminic acid; CMP-5-N-acetyl-7-N-(D-alanyl)-legionaminic acid; UDP-2,4-diacetamido-2,4,6-trideoxy-beta-L-idose; UDP-2,4-diacetamido-2,4,6-trideoxy-beta-L-gulose; 2,4-Diacetamido-2,4,6-trideoxy-beta-L-gulose; 5,7-Diacetamido-3,5,7,9-tetradeoxy-L-glycero-D-galacto-non-2-ulosonic acid; CMP-5,7-diacetamido-3,5,7,9-tetradeoxy-L-glycero-D-galacto-non-2-ulosonic acid; dTDP-3-acetamido-3,6-dideoxy-alpha-D-glucose; UDP-2-acetamido-2,6-dideoxy-beta-L-mannose; UDP-2-acetamido-2,6-dideoxy-beta-L-glucose; UDP-2-acetamido-2,6-dideoxy-alpha-D-galactose; UDP-2-acetamido-2,6-dideoxy-alpha-D-glucose; UDP-2,6-dideoxy-2-acetamidino-beta-L-galactose; UDP-4-amino-4,6-dideoxy-N-acetyl-beta-L-idosamine; GDP-N-formyl-alpha-D-perosamine; UDP-2-acetamido-4-amino-2,4,6-trideoxy-D-galactose; UDP-2-acetamido-2-deoxy-L-altruronic acid

## Modules complete in this genome
- CMP-KDO biosynthesis, ribulose-5P => CMP-KDO (M00063)
- ADP-LDmanHep biosynthesis, sedoheptulose-7P => ADP-LDmanHep (M00064)
- dTDP-L-Rha biosynthesis, Glc-1P => dTDP-L-Rha (M00793)
- UDP-QuiNAc biosynthesis, UDP-GlcNAc => UDP-QuiNAc (M01009)
- UDP-ManNAcA biosynthesis, UDP-GlcNAc => UDP-ManNAcA (M01014)

## Related pathways
- Amino sugar and nucleotide sugar metabolism
